One subsystem of 3B05 (sirno/niche_expansion_data), a genome-scale metabolic model of an organism or community that the file does not name: 4 reactions and 2 genes.
The model file names no subsystems; reactions are grouped by the subsystem or pathway that their identifiers have in BiGG, VMH, KEGG or MetaCyc, so a group may be only a fragment of its pathway.

- FMN + H+ + Nicotinamide adenine dinucleotide phosphate - reduced → Nicotinamide adenine dinucleotide phosphate + Flavin mononucleotide reduced in the cytosol. FMN reductase  NADPH dependent, encoded by SEED_fig_75687_3_peg_2065.
- 2 H+ [cytosol] + 0.5 O2 [cytosol] + Menaquinol 7 [cytosol] → H2O [cytosol] + 2 H+ [extracellular space] + Menaquinone 7 [cytosol]. Menaquinol oxidase  71 protons, no gene assigned.
- H+ + Nicotinamide adenine dinucleotide - reduced + Menaquinone 7 → Nicotinamide adenine dinucleotide + Menaquinol 7 in the cytosol. NADH dehydrogenase  Menaquinone 7  no proton, encoded by SEED_fig_75687_3_peg_1920.
- 2 H+ [cytosol] + Nitrate [cytosol] + Menaquinol 7 [cytosol] → H2O [cytosol] + Nitrite [cytosol] + 2 H+ [extracellular space] + Menaquinone 7 [cytosol]. Nitrate reductase, no gene assigned.

Subsystem: Membrane bioenergetics